Tyrosine, Tryptophan, and Phenylalanine Metabolism in an organism or community that the file does not name
Subsystem of W296_S350.asm1 (Gibbons-Lab/2023_cdiff_venturelli), a genome-scale metabolic model of an organism or community that the file does not name. It holds 12 reactions and 19 genes.
The model file names no subsystems; reactions are grouped by the subsystem or pathway that their identifiers have in BiGG, VMH, KEGG or MetaCyc, so a group may be only a fragment of its pathway.

- D-Erythrose 4-phosphate + H2O + Phosphoenolpyruvate -> 2-Dehydro-3-deoxy-D-arabino-heptonate 7-phosphate + Phosphate in the cytosol. 3-deoxy-D-arabino-heptulosonate 7-phosphate synthetase (EC 2.5.1.54), encoded by W296_S350_k141_50_12 or W296_S350_k141_8_149. Rhea 14717, 14718; KEGG R01826; MetaNetX MNXR97218.
- 2-Dehydro-3-deoxy-D-arabino-heptonate 7-phosphate -> 3-Dehydroquinate + Phosphate in the cytosol. 3-dehydroquinate synthase (EC 4.2.3.4), encoded by W296_S350_k141_50_13. Rhea 21968, 21969; KEGG R03083; MetaNetX MNXR97447.
- 3-Dehydroquinate -> 3-Dehydroshikimate + H2O in the cytosol. 3-dehydroquinate dehydratase, irreversible (EC 4.2.1.10), encoded by W296_S350_k141_114_53 or W296_S350_k141_48_39 or W296_S350_k141_52_60. Rhea 21096, 21097; KEGG R03084; MetaNetX MNXR97449.
- 3-Dehydroshikimate + H+ + NADPH <-> NADP+ + Shikimate in the cytosol. Shikimate dehydrogenase (EC 1.1.1.25, 1.1.1.282), encoded by W296_S350_k141_46_159 or W296_S350_k141_50_17. Rhea 17737, 17738; KEGG R02413; MetaNetX MNXR104378.
- ATP + Shikimate -> ADP + H+ + Shikimate 5-phosphate in the cytosol. Shikimate kinase (EC 2.7.1.71), encoded by W296_S350_k141_50_18. Rhea 13121, 13122; KEGG R02412; MetaNetX MNXR104379.
- Phosphoenolpyruvate + Shikimate 5-phosphate <-> 5-O-(1-Carboxyvinyl)-3-phosphoshikimate + Phosphate in the cytosol. 3-phosphoshikimate 1-carboxyvinyltransferase (EC 2.5.1.19), encoded by W296_S350_k141_50_14. Rhea 21256, 21257; KEGG R03460; MetaNetX MNXR103226.
- 5-O-(1-Carboxyvinyl)-3-phosphoshikimate -> Chorismate + Phosphate in the cytosol. Chorismate synthase (EC 4.2.3.5), encoded by W296_S350_k141_50_15. Rhea 21020, 21021; KEGG R01714; MetaNetX MNXR96709.
- Chorismate -> Prephenate in the cytosol. Chorismate mutase (EC 5.4.99.5), encoded by W296_S350_k141_50_16. Rhea 13897, 13898; KEGG R01715; MetaNetX MNXR96708.
- NAD+ + Prephenate -> 3-(4-Hydroxyphenyl)pyruvate + CO2 + NADH in the cytosol. Prephenate dehydrogenase (EC 1.3.1.12), encoded by W296_S350_k141_50_19. Rhea 13869, 13870; KEGG R01728; MetaNetX MNXR103121.
- 2-Oxoglutarate + L-Tyrosine <-> 3-(4-Hydroxyphenyl)pyruvate + L-Glutamate in the cytosol. Tyrosine transaminase (EC 2.6.1.1, 2.6.1.5, 2.6.1.57, 2.6.1.9), encoded by W296_S350_k141_101_1 or W296_S350_k141_1_314 or W296_S350_k141_3_115 or W296_S350_k141_48_56 or W296_S350_k141_67_28 or W296_S350_k141_8_28. Rhea 15093, 15094; KEGG R00734; MetaNetX MNXR105000.
- 2-Oxoglutarate + L-Phenylalanine <-> L-Glutamate + Phenylpyruvate in the cytosol. Phenylalanine transaminase (EC 2.6.1.1, 2.6.1.5, 2.6.1.57, 2.6.1.9), encoded by W296_S350_k141_101_1 or W296_S350_k141_1_314 or W296_S350_k141_3_115 or W296_S350_k141_48_56 or W296_S350_k141_67_28 or W296_S350_k141_8_28. Rhea 25152, 25153; KEGG R00694; MetaNetX MNXR126234.
- H+ + Prephenate -> CO2 + H2O + Phenylpyruvate in the cytosol. Prephenate dehydratase (EC 4.2.1.51, 4.2.1.91), encoded by W296_S350_k141_50_16. Rhea 21648, 21649; KEGG R01373; MetaNetX MNXR126086.